One subsystem of enterocyte_VMH_v3 (Anna-cell/mimeco), a genome-scale metabolic model of Homo sapiens: 3 reactions and 4 genes.
The model file names no subsystems; reactions are grouped by the subsystem or pathway that their identifiers have in BiGG, VMH, KEGG or MetaCyc, so a group may be only a fragment of its pathway.

1. glycine hydroxymethyltransferase, reversible, mitochondrial, EC 2.1.2.1
   5,6,7,8-Tetrahydrofolate + L-serine <-> Glycine + H2O + 5,10-Methylenetetrahydrofolate  (mitochondrion)
   Genes: SHMT2

2. 5-aminolevulinate synthase, EC 2.3.1.37
   Succinyl-CoA + H+ + Glycine -> 5-Amino-4-oxopentanoate + CoA + CO2  (mitochondrion)
   Genes: ALAS2 or GCAT or ALAS1 or ALAS1

3. 2-Oxobutanoate dehydrogenase, cytosolic
   NAD+ + CoA + 2-Oxobutanoate -> NADH + CO2 + Propanoyl-CoA  (cytosol)

Genes: ALAS2, GCAT, ALAS1, SHMT2

Subsystem: Glycine, serine and threonine metabolism